# Folate transport and metabolism - Micavibrio aeruginosavorus EPB
KEGG pathway man04981
Organism: Micavibrio aeruginosavorus EPB (Prokaryotes > Bacteria > Bdellovibrionota > Micavibrio)
Genes are placed on KEGG's reference pathway by orthology. The organism may not use every step.
Only part of this genome's gene assignments is listed here.
Class: Organismal Systems > Digestive system

Genes:
* A11S_390: dihydrofolate reductase [K00287; EC 1.5.1.3]
* A11S_1720: Thymidylate synthase [K00560; EC 2.1.1.45]
* A11S_391: Thymidylate synthase [K00560; EC 2.1.1.45]
* A11S_950: glycine hydroxymethyltransferase [K00600; EC 2.1.2.1]
* A11S_1128: 5-formyltetrahydrofolate cyclo-ligase [K01934; EC 6.3.3.2]
